One subsystem of Model Exported from COBRA Toolbox (emilpaulitz/PCM), a genome-scale metabolic model of an organism or community that the file does not name: 19 reactions and 10 genes.

1. L-alanine:tRNA(Ala) ligase (AMP-forming), EC 6.1.1.7
   Adenosine 5-triphosphate + L-Alanine + tRNA(Ala) => Diphosphate, Pyrophosphate + Adenosine 5-monophosphate + L-Alanyl-tRNA  (chloroplast)
   Note: Imported from aragem model, gpr from Uniprot

2. L-Cysteine:tRNA(Cys) ligase (AMP-forming), EC 6.1.1.16
   Adenosine 5-triphosphate + Cysteine + tRNA(Cys) <=> Diphosphate, Pyrophosphate + Adenosine 5-monophosphate + L-Cysteinyl-tRNA(Cys)  (chloroplast)

3. L-Methionine:tRNAMet ligase (AMP-forming), EC 6.1.1.10
   Adenosine 5-triphosphate + L-Methionine + tRNA(Met) <=> Diphosphate, Pyrophosphate + Adenosine 5-monophosphate + L-Methionyl-tRNA  (chloroplast)
   Genes: LOC116259497

4. L-Isoleucine:tRNA(Ile) ligase (AMP-forming), EC 6.1.1.5
   Adenosine 5-triphosphate + L-Isoleucine + tRNA(Ile) <=> Diphosphate, Pyrophosphate + Adenosine 5-monophosphate + L-Isoleucyl-tRNA(Ile)  (chloroplast)

5. L-Valine:tRNAVal ligase (AMP-forming), EC 6.1.1.9
   Adenosine 5-triphosphate + L-Valine + tRNA(Val) <=> Diphosphate, Pyrophosphate + Adenosine 5-monophosphate + L-Valyl-tRNA(Val)  (chloroplast)
   Genes: LOC116245703

6. L-Tryptophan -tRNA(Trp) ligase (AMP-forming), EC 6.1.1.2
   Adenosine 5-triphosphate + L-Tryptophan + tRNA(Trp) <=> Diphosphate, Pyrophosphate + Adenosine 5-monophosphate + L-Tryptophanyl-tRNA(Trp)  (chloroplast)
   Genes: LOC116253359

7. L-glutamine:tRNA(Gln) ligase (AMP-forming), EC 6.1.1.18
   Adenosine 5-triphosphate + Glutamine + tRNA(Gln) <=> Diphosphate, Pyrophosphate + Adenosine 5-monophosphate + Glutaminyl-tRNA  (chloroplast)

8. L-histidine:tRNA(His) ligase (AMP-forming), EC 6.1.1.21
   Adenosine 5-triphosphate + L-Histidine + tRNA(His) <=> Diphosphate, Pyrophosphate + Adenosine 5-monophosphate + L-Histidyl-tRNA(His)  (chloroplast)

9. L-leucine:tRNA(Leu) ligase (AMP-forming), EC 6.1.1.4
   Adenosine 5-triphosphate + L-Leucine + tRNA(Leu) <=> Diphosphate, Pyrophosphate + Adenosine 5-monophosphate + L-Leucyl-tRNA  (chloroplast)

10. L-phenylalanine:tRNA(Ala) ligase (AMP-forming), EC 6.1.1.20
   Adenosine 5-triphosphate + Phenylalanine + tRNA(Phe) <=> Diphosphate, Pyrophosphate + Adenosine 5-monophosphate + L-Phenylalanyl-tRNA(Phe)  (chloroplast)

11. L-threonine:tRNA(Thr) ligase (AMP-forming), EC 6.1.1.3
   Adenosine 5-triphosphate + L-Threonine + tRNA(Thr) <=> Diphosphate, Pyrophosphate + Adenosine 5-monophosphate + L-Threonyl-tRNA(Thr)  (chloroplast)

12. L-arginine:tRNA(Arg) ligase (AMP-forming), EC 6.1.1.19
   Adenosine 5-triphosphate + L-Arginine + tRNA(Arg) => Diphosphate, Pyrophosphate + Adenosine 5-monophosphate + L-Arginyl-tRNA(Arg)  (chloroplast)
   Genes: LOC116261316
   Note: Imported from aragem model, gpr from Uniprot

13. glycine:tRNA(Gly) ligase (AMP-forming), EC 6.1.1.14
   Adenosine 5-triphosphate + Glycine + tRNA(Gly) => Diphosphate, Pyrophosphate + Adenosine 5-monophosphate + Glycyl-tRNA(Gly)  (chloroplast)
   Genes: LOC116265348
   Note: Imported from aragem model, gpr from Uniprot

14. L-serine:tRNA(Ser) ligase (AMP-forming), EC 6.1.1.11
   Adenosine 5-triphosphate + Serine + tRNA(Ser) => Diphosphate, Pyrophosphate + Adenosine 5-monophosphate + L-Seryl-tRNA(Ser)  (chloroplast)
   Genes: LOC116253551
   Note: Imported from aragem model, gpr from Uniprot

15. L-lysine:tRNALys ligase (AMP-forming), EC 6.1.1.6
   Adenosine 5-triphosphate + Lysine + tRNA(Lys) => Diphosphate, Pyrophosphate + Adenosine 5-monophosphate + L-Lysyl-tRNA  (chloroplast)
   Note: Imported from aragem model, gpr from Uniprot

16. L-asparagine:tRNA(Asn) ligase (AMP-forming), EC 6.1.1.22
   Adenosine 5-triphosphate + L-Asparagine + tRNA(Asn) => Diphosphate, Pyrophosphate + Adenosine 5-monophosphate + L-Asparaginyl-tRNA(Asn)  (chloroplast)
   Genes: LOC116265664
   Note: Imported from aragem model, gpr from Uniprot

17. L-aspartate:tRNA(Asp) ligase (AMP-forming), EC 6.1.1.12, 6.1.1.23
   Adenosine 5-triphosphate + Aspartate + tRNA(Asp) => Diphosphate, Pyrophosphate + Adenosine 5-monophosphate + L-Aspartyl-tRNA(Asp)  (chloroplast)
   Note: Imported from aragem model, gpr from Uniprot

18. L-tyrosine:tRNA(Tyr) ligase (AMP-forming), EC 6.1.1.1
   Adenosine 5-triphosphate + L-Tyrosine + tRNA(Tyr) => Diphosphate, Pyrophosphate + Adenosine 5-monophosphate + L-Tyrosyl-tRNA(Tyr)  (chloroplast)
   Genes: LOC116265021
   Note: Imported from aragem model, gpr from Uniprot

19. L-proline:tRNA(Pro) ligase (AMP-forming), EC 6.1.1.15
   Adenosine 5-triphosphate + L-Proline + tRNA(Pro) => Diphosphate, Pyrophosphate + Adenosine 5-monophosphate + L-Prolyl-tRNA(Pro)  (chloroplast)
   Genes: LOC116267330 or lcl_NC_045150.1_prot_XP_049937085.1_1065
   Note: Imported from aragem model, gpr from Uniprot

Subsystem: Aminoacyl-tRNA biosynthesis